# 2-Oxocarboxylic acid metabolism - Janibacter melonis
KEGG pathway jme01210
Organism: Janibacter melonis (Prokaryotes > Bacteria > Actinomycetota > Janibacter)
The steps and any description are KEGG's general ones. This genome's genes are matched to them by orthology.
Class: Pathway map

2-Oxocarboxylic acids, also called 2-oxo acids and alpha-keto acids, are the most elementary set of metabolites that includes pyruvate (2-oxopropanoate), 2-oxobutanoate, oxaloacetate (2-oxosuccinate) and 2-oxoglutarate. This diagram illustrates the architecture of chain extension and modification reaction modules for 2-oxocarboxylic acids. The chain extension module RM001 is a tricarboxylic pathway where acetyl-CoA derived carbon is used to extend the chain length by one. The chain modification modules RM002 (including RM032) and RM033, together with a reductive amination step (RC00006 or RC00036), generate basic and branched-chain amino acids, respectively. The modification module RM030 is used in the biosynthesis of glucosinolates, a class of plant secondary metabolites, for conversion to oxime followed by addition of thio-glucose moiety. Furthermore, the chain extension from 2-oxoadipate to 2-oxosuberate is followed by coenzyme B biosynthesis in methonogenic archaea.

Valine/isoleucine biosynthesis, pyruvate => valine / 2-oxobutanoate => isoleucine (module M00019, complete in this genome):
(1) Pyruvate => (S)-2-Acetolactate. (S)-2-Acetolactate + CO2 <=> 2 Pyruvate (R00226, EC 2.2.1.6). Catalysed by acetolactate synthase I/II/III large subunit: EEW87_010240; acetolactate synthase I/III small subunit: ilvN (EEW87_010235).
(2) (S)-2-Acetolactate <=> 3-Hydroxy-3-methyl-2-oxobutanoic acid (R05071, EC 1.1.1.86). Catalysed by ketol-acid reductoisomerase: ilvC (EEW87_010230).
(3) 3-Hydroxy-3-methyl-2-oxobutanoic acid => (R)-2,3-Dihydroxy-3-methylbutanoate. (R)-2,3-Dihydroxy-3-methylbutanoate + NADP+ <=> 3-Hydroxy-3-methyl-2-oxobutanoic acid + NADPH + H+ (R04440, EC 1.1.1.86). Catalysed by ketol-acid reductoisomerase: ilvC.
- Alternative to steps 2-3: (S)-2-Acetolactate => (R)-2,3-Dihydroxy-3-methylbutanoate. (R)-2,3-Dihydroxy-3-methylbutanoate + NADP+ <=> (S)-2-Acetolactate + NADPH + H+ (R04439, EC 1.1.1.86). Catalysed by ketol-acid reductoisomerase: ilvC.
(4) (R)-2,3-Dihydroxy-3-methylbutanoate => 3-Methyl-2-oxobutanoic acid. (R)-2,3-Dihydroxy-3-methylbutanoate <=> 3-Methyl-2-oxobutanoic acid + H2O (R04441, EC 4.2.1.9). Catalysed by dihydroxy-acid dehydratase: ilvD (EEW87_010210).
(5) 3-Methyl-2-oxobutanoic acid <=> L-Valine. L-Valine + 2-Oxoglutarate <=> 3-Methyl-2-oxobutanoic acid + L-Glutamate (R01214, EC 2.6.1.42). Catalysed by branched-chain amino acid aminotransferase: EEW87_008050, EEW87_010200.
(6) New starting compound: 2-Oxobutanoate => (S)-2-Aceto-2-hydroxybutanoate. Pyruvate + 2-Oxobutanoate <=> (S)-2-Aceto-2-hydroxybutanoate + CO2 (R08648, EC 2.2.1.6). Catalysed by acetolactate synthase I/II/III large subunit: EEW87_010240; acetolactate synthase I/III small subunit: ilvN.
(7) (S)-2-Aceto-2-hydroxybutanoate <=> (R)-3-Hydroxy-3-methyl-2-oxopentanoate (R05069, EC 1.1.1.86). Catalysed by ketol-acid reductoisomerase: ilvC.
(8) (R)-3-Hydroxy-3-methyl-2-oxopentanoate => (R)-2,3-Dihydroxy-3-methylpentanoate. (R)-2,3-Dihydroxy-3-methylpentanoate + NADP+ <=> (R)-3-Hydroxy-3-methyl-2-oxopentanoate + NADPH + H+ (R05068, EC 1.1.1.86). Catalysed by ketol-acid reductoisomerase: ilvC.
(9) (R)-2,3-Dihydroxy-3-methylpentanoate => (S)-3-Methyl-2-oxopentanoic acid. (R)-2,3-Dihydroxy-3-methylpentanoate <=> (S)-3-Methyl-2-oxopentanoic acid + H2O (R05070, EC 4.2.1.9). Catalysed by dihydroxy-acid dehydratase: ilvD.
(10) (S)-3-Methyl-2-oxopentanoic acid <=> L-Isoleucine. L-Isoleucine + 2-Oxoglutarate <=> (S)-3-Methyl-2-oxopentanoic acid + L-Glutamate (R02199, EC 2.6.1.42). Catalysed by branched-chain amino acid aminotransferase: EEW87_008050, EEW87_010200.

Citrate cycle, first carbon oxidation, oxaloacetate => 2-oxoglutarate (module M00010, complete in this genome):
(1) Oxaloacetate + Acetyl-CoA => Citrate. Citrate + CoA <=> Acetyl-CoA + H2O + Oxaloacetate (R00351, EC 2.3.3.1). Catalysed by citrate synthase: EEW87_011395.
(2) Citrate => Isocitrate. Citrate <=> cis-Aconitate + H2O (R01325, EC 4.2.1.3). Catalysed by aconitate hydratase: acnA (EEW87_008295). Then: Isocitrate <=> cis-Aconitate + H2O (R01900, EC 4.2.1.3). Catalysed by aconitate hydratase: acnA. Alternatively: Citrate <=> Isocitrate (R01324, EC 4.2.1.3). Catalysed by aconitate hydratase: acnA.
(3) Isocitrate => 2-Oxoglutarate. Isocitrate + NADP+ <=> Oxalosuccinate + NADPH + H+ (R01899, EC 1.1.1.42). Catalysed by isocitrate dehydrogenase: EEW87_003570. Then: Oxalosuccinate <=> 2-Oxoglutarate + CO2 (R00268, EC 1.1.1.42). Catalysed by isocitrate dehydrogenase: EEW87_003570. Alternatively: Isocitrate + NADP+ <=> 2-Oxoglutarate + CO2 + NADPH + H+ (R00267, EC 1.1.1.42). Catalysed by isocitrate dehydrogenase: EEW87_003570.

Ornithine biosynthesis, glutamate => ornithine (module M00028, complete in this genome):
(1) L-Glutamate => N-Acetyl-L-glutamate. Acetyl-CoA + L-Glutamate <=> CoA + N-Acetyl-L-glutamate (R00259, EC 2.3.1.1). Catalysed by amino-acid N-acetyltransferase: EEW87_002780; glutamate N-acetyltransferase / amino-acid N-acetyltransferase: argJ (EEW87_006210); N-acetylglutamate synthase: EEW87_011410.
(2) N-Acetyl-L-glutamate => N-Acetyl-L-glutamate 5-phosphate. ATP + N-Acetyl-L-glutamate <=> ADP + N-Acetyl-L-glutamate 5-phosphate (R02649, EC 2.7.2.8). Catalysed by acetylglutamate kinase: argB (EEW87_006215).
(3) N-Acetyl-L-glutamate 5-phosphate => N-Acetyl-L-glutamate 5-semialdehyde. N-Acetyl-L-glutamate 5-semialdehyde + Orthophosphate + NADP+ <=> N-Acetyl-L-glutamate 5-phosphate + NADPH + H+ (R03443, EC 1.2.1.38). Catalysed by N-acetyl-gamma-glutamyl-phosphate reductase: EEW87_006200.
(4) N-Acetyl-L-glutamate 5-semialdehyde => N-Acetylornithine. N-Acetylornithine + 2-Oxoglutarate <=> N-Acetyl-L-glutamate 5-semialdehyde + L-Glutamate (R02283, EC 2.6.1.11). Catalysed by acetylornithine/N-succinyldiaminopimelate aminotransferase: EEW87_006220.
(5) N-Acetylornithine => L-Ornithine. N-Acetylornithine + L-Glutamate <=> L-Ornithine + N-Acetyl-L-glutamate (R02282, EC 2.3.1.35). Catalysed by glutamate N-acetyltransferase / amino-acid N-acetyltransferase: argJ.

Leucine biosynthesis, 2-oxoisovalerate => 2-oxoisocaproate (module M00432, complete in this genome):
(1) 3-Methyl-2-oxobutanoic acid + Acetyl-CoA => alpha-Isopropylmalate. alpha-Isopropylmalate + CoA <=> Acetyl-CoA + 3-Methyl-2-oxobutanoic acid + H2O (R01213, EC 2.3.3.13). Catalysed by 2-isopropylmalate synthase: leuA (EEW87_005790), EEW87_010190.
(2) alpha-Isopropylmalate => (2R,3S)-3-Isopropylmalate. alpha-Isopropylmalate <=> 2-Isopropylmaleate + H2O (R03968, EC 4.2.1.33). Catalysed by 3-isopropylmalate/(R)-2-methylmalate dehydratase large subunit: leuC (EEW87_010135); 3-isopropylmalate/(R)-2-methylmalate dehydratase small subunit: leuD (EEW87_010130). Then: (2R,3S)-3-Isopropylmalate <=> 2-Isopropylmaleate + H2O (R04001, EC 4.2.1.33). Catalysed by 3-isopropylmalate/(R)-2-methylmalate dehydratase large subunit: leuC; 3-isopropylmalate/(R)-2-methylmalate dehydratase small subunit: leuD.
(3) (2R,3S)-3-Isopropylmalate => 4-Methyl-2-oxopentanoate. (2R,3S)-3-Isopropylmalate + NAD+ <=> (2S)-2-Isopropyl-3-oxosuccinate + NADH + H+ (R04426, EC 1.1.1.85). Catalysed by 3-isopropylmalate dehydrogenase: EEW87_010205. Then: 4-Methyl-2-oxopentanoate + CO2 <=> (2S)-2-Isopropyl-3-oxosuccinate (R01652). Non-enzymatic.

Isoleucine biosynthesis, pyruvate => 2-oxobutanoate (module M00535, partly present):
(1) Pyruvate => (R)-2-Methylmalate. Reaction R07399. No gene is listed for this step.
(2) (R)-2-Methylmalate => 2-Methylmaleate. (R)-2-Methylmalate <=> 2-Methylmaleate + H2O (R03896, EC 4.2.1.35). Catalysed by 3-isopropylmalate/(R)-2-methylmalate dehydratase large subunit: leuC; 3-isopropylmalate/(R)-2-methylmalate dehydratase small subunit: leuD.
(3) 2-Methylmaleate => D-erythro-3-Methylmalate. 2-Methylmaleate + H2O <=> D-erythro-3-Methylmalate (R03898, EC 4.2.1.35). Catalysed by 3-isopropylmalate/(R)-2-methylmalate dehydratase large subunit: leuC; 3-isopropylmalate/(R)-2-methylmalate dehydratase small subunit: leuD.
(4) D-erythro-3-Methylmalate => 2-Oxobutanoate. 2-Oxobutanoate + CO2 + NADH + H+ <=> D-erythro-3-Methylmalate + NAD+ (R00994, EC 1.1.1.85). Catalysed by 3-isopropylmalate dehydrogenase: EEW87_010205.

Further reactions:
- L-Aspartate => 4-Phospho-L-aspartate. ATP + L-Aspartate <=> ADP + 4-Phospho-L-aspartate (R00480, EC 2.7.2.4). Catalysed by aspartate kinase: EEW87_002185.
- 4-Phospho-L-aspartate => L-Aspartate 4-semialdehyde. L-Aspartate 4-semialdehyde + Orthophosphate + NADP+ <=> 4-Phospho-L-aspartate + NADPH + H+ (R02291, EC 1.2.1.11). Catalysed by aspartate-semialdehyde dehydrogenase: EEW87_002190, EEW87_005785.
- 2-Oxoglutarate <=> L-Glutamate. L-Alanine + 2-Oxoglutarate <=> Pyruvate + L-Glutamate (R00258, EC 2.6.1.2). Catalysed by alanine-synthesizing transaminase: EEW87_001840.
- 2-Oxoglutarate => Succinyl-CoA. 2 Reduced ferredoxin + Succinyl-CoA + CO2 + 2 H+ <=> 2 Oxidized ferredoxin + 2-Oxoglutarate + CoA (R01197, EC 1.2.7.11, 1.2.7.3). Catalysed by 2-oxoglutarate/2-oxoacid ferredoxin oxidoreductase subunit alpha: EEW87_012290; 2-oxoglutarate/2-oxoacid ferredoxin oxidoreductase subunit beta: EEW87_012295.
- 2-Oxoglutarate => Succinyl-CoA. 2-Oxoglutarate + CoA + NAD+ <=> Succinyl-CoA + CO2 + NADH + H+ (R08549, EC 1.2.1.105). Catalysed by dihydrolipoyl dehydrogenase: lpdA (EEW87_005245), lpdA (EEW87_008715); multifunctional 2-oxoglutarate metabolism enzyme: EEW87_010730.
- 2-Oxoadipate => Glutaryl-CoA. 2-Oxoadipate + CoA + NAD+ <=> Glutaryl-CoA + CO2 + NADH + H+ (R01933, EC 1.2.1.-). Catalysed by dihydrolipoyl dehydrogenase: lpdA.
- Pyruvate => Acetyl-CoA. Pyruvate + CoA + NAD+ <=> Acetyl-CoA + CO2 + NADH + H+ (R00209, EC 1.2.1.104). Catalysed by pyruvate dehydrogenase E1 component: aceE (EEW87_005975); dihydrolipoyl dehydrogenase: lpdA; pyruvate dehydrogenase E2 component (dihydrolipoyllysine-residue acetyltransferase): sucB (EEW87_008720).
- Pyruvate => Acetyl-CoA. 2 Reduced ferredoxin + Acetyl-CoA + CO2 + 2 H+ <=> 2 Oxidized ferredoxin + Pyruvate + CoA (R01196, EC 1.2.7.11). Catalysed by 2-oxoglutarate/2-oxoacid ferredoxin oxidoreductase subunit alpha: EEW87_012290; 2-oxoglutarate/2-oxoacid ferredoxin oxidoreductase subunit beta: EEW87_012295.
- 3-Methyl-2-oxobutanoic acid => 2-Methylpropanoyl-CoA. 3-Methyl-2-oxobutanoic acid + CoA + NAD+ <=> 2-Methylpropanoyl-CoA + CO2 + NADH + H+ (R01210, EC 1.2.1.25). Catalysed by 2-oxoisovalerate dehydrogenase E1 component subunit alpha: EEW87_001305; 2-oxoisovalerate dehydrogenase E1 component subunit beta: EEW87_001310; dihydrolipoyl dehydrogenase: lpdA; 2-oxoisovalerate dehydrogenase E2 component (dihydrolipoyl transacylase): EEW87_001315.
- 2-Oxobutanoate <=> (S)-2-Aminobutanoate. (S)-2-Aminobutanoate + 2-Oxoglutarate <=> 2-Oxobutanoate + L-Glutamate (R10991, EC 2.6.1.42). Catalysed by branched-chain amino acid aminotransferase: EEW87_008050, EEW87_010200.
- (S)-3-Methyl-2-oxopentanoic acid => (S)-2-Methylbutanoyl-CoA. (S)-3-Methyl-2-oxopentanoic acid + CoA + NAD+ <=> (S)-2-Methylbutanoyl-CoA + CO2 + NADH + H+ (R03171, EC 1.2.1.25). Catalysed by 2-oxoisovalerate dehydrogenase E1 component subunit alpha: EEW87_001305; 2-oxoisovalerate dehydrogenase E1 component subunit beta: EEW87_001310; dihydrolipoyl dehydrogenase: lpdA; 2-oxoisovalerate dehydrogenase E2 component (dihydrolipoyl transacylase): EEW87_001315.
- alpha-Isopropylmalate => (2R,3S)-3-Isopropylmalate. (2R,3S)-3-Isopropylmalate <=> alpha-Isopropylmalate (R10170, EC 4.2.1.33). Catalysed by 3-isopropylmalate/(R)-2-methylmalate dehydratase large subunit: leuC; 3-isopropylmalate/(R)-2-methylmalate dehydratase small subunit: leuD.
- (2R,3S)-3-Isopropylmalate => 4-Methyl-2-oxopentanoate. (2R,3S)-3-Isopropylmalate + NAD+ <=> 4-Methyl-2-oxopentanoate + CO2 + NADH + H+ (R10052, EC 1.1.1.85). Catalysed by 3-isopropylmalate dehydrogenase: EEW87_010205.
- 4-Methyl-2-oxopentanoate <=> L-Leucine. L-Leucine + 2-Oxoglutarate <=> 4-Methyl-2-oxopentanoate + L-Glutamate (R01090, EC 2.6.1.42). Catalysed by branched-chain amino acid aminotransferase: EEW87_008050, EEW87_010200.
- 4-Methyl-2-oxopentanoate => 3-Methylbutanoyl-CoA. 4-Methyl-2-oxopentanoate + CoA + NAD+ <=> 3-Methylbutanoyl-CoA + CO2 + NADH + H+ (R01651, EC 1.2.1.25). Catalysed by 2-oxoisovalerate dehydrogenase E1 component subunit alpha: EEW87_001305; 2-oxoisovalerate dehydrogenase E1 component subunit beta: EEW87_001310; dihydrolipoyl dehydrogenase: lpdA; 2-oxoisovalerate dehydrogenase E2 component (dihydrolipoyl transacylase): EEW87_001315.
- 2-(2'-Methylthio)ethylmalic acid <=> 3-(2'-Methylthio)ethylmalic acid (R08620, EC 4.2.1.170). Catalysed by 3-isopropylmalate/(R)-2-methylmalate dehydratase large subunit: leuC.
- Links 2-Oxo-5-methylthiopentanoic acid and Homomethionine. 2-Oxo-5-methylthiopentanoic acid + L-Amino acid <=> Homomethionine + 2-Oxo acid (R08622, EC 2.6.1.-). Catalysed by branched-chain amino acid aminotransferase: EEW87_008050, EEW87_010200.
- 2-(3'-Methylthio)propylmalic acid <=> 3-(3'-Methylthio)propylmalic acid (R08624, EC 4.2.1.170). Catalysed by 3-isopropylmalate/(R)-2-methylmalate dehydratase large subunit: leuC.
- Links 2-Oxo-6-methylthiohexanoic acid and Dihomomethionine. 2-Oxo-6-methylthiohexanoic acid + L-Amino acid <=> Dihomomethionine + 2-Oxo acid (R08626, EC 2.6.1.-). Catalysed by branched-chain amino acid aminotransferase: EEW87_008050, EEW87_010200.
- 2-(4'-Methylthio)butylmalic acid <=> 3-(4'-Methylthio)butylmalic acid (R08628, EC 4.2.1.170). Catalysed by 3-isopropylmalate/(R)-2-methylmalate dehydratase large subunit: leuC.
- 2-(5'-Methylthio)pentylmalic acid <=> 3-(5'-Methylthio)pentylmalic acid (R08634, EC 4.2.1.170). Catalysed by 3-isopropylmalate/(R)-2-methylmalate dehydratase large subunit: leuC.
- 2-(6'-Methylthio)hexylmalic acid <=> 3-(6'-Methylthio)hexylmalic acid (R08641, EC 4.2.1.170). Catalysed by 3-isopropylmalate/(R)-2-methylmalate dehydratase large subunit: leuC.
- 2-(7'-Methylthio)heptylmalic acid <=> 3-(7'-Methylthio)heptylmalic acid (R08645, EC 4.2.1.170). Catalysed by 3-isopropylmalate/(R)-2-methylmalate dehydratase large subunit: leuC.

Modules complete in this genome:
- Valine/isoleucine biosynthesis, pyruvate => valine / 2-oxobutanoate => isoleucine (M00019)
- Ornithine biosynthesis, glutamate => ornithine (M00028)
- Citrate cycle, first carbon oxidation, oxaloacetate => 2-oxoglutarate (M00010)
- Citrate cycle, second carbon oxidation, 2-oxoglutarate => oxaloacetate (M00011)
- Leucine biosynthesis, 2-oxoisovalerate => 2-oxoisocaproate (M00432)
- Pyruvate oxidation, pyruvate => acetyl-CoA (M00307)
